Mannan Metabolism in an organism or community that the file does not name
Subsystem of CH8-bin.22 (IdunBurgos/Enrichment_cultures_GEM_analysis), a genome-scale metabolic model of an organism or community that the file does not name. It holds 4 reactions and 1 gene.
The model file names no subsystems; reactions are grouped by the subsystem or pathway that their identifiers have in BiGG, VMH, KEGG or MetaCyc, so a group may be only a fragment of its pathway.

- Galactomannan(n=4 repeat units mannose, alpha-1,4 man) + 3 H2O → D-Galactose + 3 D-Mannose in the cytosol. Hydrolysis of galactomannan, encoded by gene14.
- Galactomannan(n=6 repeat units mannose, alpha-1,4 man) + 5 H2O → 2 D-Galactose + 4 D-Mannose in the cytosol. Hydrolysis of galactomannan, encoded by gene14.
- Glucomannan (n=4 repeat units, glc beta-1,4 man) + 3 H2O → D-Glucose + 3 D-Mannose in the cytosol. Hydrolysis of glucomannan, encoded by gene14.
- Glucomannan (n=6 repeat units, glc beta-1,4 man) + 5 H2O → 2 D-Glucose + 4 D-Mannose in the cytosol. Hydrolysis of glucomannan, encoded by gene14.